One subsystem of 2775506928_genes (wtscott31/megasphaera-mjr8396c-gem), a genome-scale metabolic model of Megasphaera sp. MJR8396C: 5 reactions and 3 genes.

1. ATP:UMP phosphotransferase, EC 2.7.4.22, 2.7.4.14
   H+ + ATP + UMP <=> ADP + UDP  (cytosol)
   Genes: 2776382369 or 2776383121

2. ATP:CMP phosphotransferase, EC 2.7.4.22, 2.7.4.14
   H+ + ATP + CMP => ADP + CDP  (cytosol)
   Genes: 2776382369 or 2776383121

3. ATP:dCMP phosphotransferase, EC 2.7.4.22, 2.7.4.14
   H+ + ATP + dCMP <=> ADP + dCDP  (cytosol)
   Genes: 2776382369 or 2776383121

4. ATP:(d)GMP phosphotransferase, EC 2.7.4.8
   H+ + ATP + dGMP <=> ADP + dGDP  (cytosol)
   Genes: 2776383150

5. ATP:deoxynucleoside-phosphate phosphotransferase, EC 2.7.4.25, 2.7.4.14, 2.7.4.13
   ATP + Deoxynucleoside phosphate <=> ADP + Deoxynucleoside diphosphate  (cytosol)
   Genes: 2776382369

Subsystem: pyrimidine deoxyribonucleotide phosphorylation